Hyphomicrobium-nitrativorans (paromita98/RECONSTRUCTION-OF-GENOME-SCALE-METABOLIC-MODEL): L-arginine degradation I (arginase pathway)
Organism: Hyphomicrobium nitrativorans
9 reactions and 2 genes.

1. L-Arginine amidinohydrolase (rxn00394_c0), EC 3.5.3.1
   H2O + L-Arginine => Ornithine + Urea  (cytosol)

2. L-Ornithine:2-oxo-acid aminotransferase (rxn00467_c0), EC 2.6.1.13
   2-Oxoglutarate + Ornithine <=> L-Glutamate + L-Glutamate5-semialdehyde  (cytosol)

3. L-Glutamate 5-semialdehyde:NAD+ oxidoreductase (rxn00183_c0), EC 1.2.1.88, 1.5.1.12
   H2O + NAD + L-Glutamate5-semialdehyde => 2 H+ + NADH + L-Glutamate  (cytosol)
   Genes: NC_022997_1_1481148_1479730 or NC_022997_1_3136307_3133275

4. L-ornithine:2-oxoglutarate aminotransferase (rxn00468_c0), EC 2.6.1.13
   2-Oxoglutarate + Ornithine => H+ + H2O + L-Glutamate + 3,4-Dihydro-2H-Pyrrole-2-carboxylate  (cytosol)

5. (S)-1-pyrroline-5-carboxylate:NAD+ oxidoreductase (rxn00503_c0), EC 1.2.1.88, 1.5.1.12
   2 H2O + NAD + 1-Pyrroline-5-carboxylate => H+ + NADH + L-Glutamate  (cytosol)
   Genes: NC_022997_1_1481148_1479730 or NC_022997_1_3136307_3133275

6. (S)-1-pyrroline-5-carboxylate:NADP+ oxidoreductase (rxn00504_c0), EC 1.2.1.88, 1.5.1.12
   2 H2O + NADP + 1-Pyrroline-5-carboxylate => H+ + L-Glutamate + NADPH  (cytosol)
   Genes: NC_022997_1_1481148_1479730 or NC_022997_1_3136307_3133275

7. L-1-Pyrroline-3-hydroxy-5-carboxylate:NAD+ oxidoreductase (rxn03071_c0), EC 1.2.1.88, 1.5.1.12
   2 H2O + NAD + 3-Hydroxy-L-1-pyrroline-5-carboxylate <=> H+ + NADH + 4-Hydroxy-L-glutamate  (cytosol)
   Genes: NC_022997_1_1481148_1479730 or NC_022997_1_3136307_3133275

8. L-1-Pyrroline-3-hydroxy-5-carboxylate:NADP+ oxidoreductase (rxn03072_c0), EC 1.2.1.88, 1.5.1.12
   2 H2O + NADP + 3-Hydroxy-L-1-pyrroline-5-carboxylate <=> H+ + NADPH + 4-Hydroxy-L-glutamate  (cytosol)
   Genes: NC_022997_1_1481148_1479730 or NC_022997_1_3136307_3133275

9. L-erythro-4-Hydroxyglutamate:NAD+ oxidoreductase (rxn03424_c0), EC 1.5.5.2
   2 H+ + NADH + 4-Hydroxy-L-glutamate <=> H2O + NAD + L-4-Hydroxyglutamatesemialdehyde  (cytosol)
   Genes: NC_022997_1_1481148_1479730 or NC_022997_1_3136307_3133275